A KEGG organism pathway
Organism: Helicobacter pylori B38 (Prokaryotes > Bacteria > Campylobacterota > Helicobacter)
Derived from the reference map by orthology, which does not show that the pathway is active here.
Only part of this genome's gene assignments is listed here.

Reactions
  Ammonia => L-Glutamine. ATP + L-Glutamate + Ammonia <=> ADP + Orthophosphate + L-Glutamine (R00253, EC 6.3.1.2). Catalysed by glutamine synthetase: glnA (HELPY_0840).
  L-Glutamine => Carbamoyl phosphate. 2 ATP + L-Glutamine + HCO3- + H2O <=> 2 ADP + Orthophosphate + L-Glutamate + Carbamoyl phosphate (R00575, EC 6.3.5.5). Catalysed by carbamoyl-phosphate synthase large subunit: pyrAb (HELPY_0903); carbamoyl-phosphate synthase small subunit: carA (HELPY_1212).
  L-Arginine => L-Ornithine + Urea. L-Arginine + H2O <=> L-Ornithine + Urea (R00551, EC 3.5.3.1). Catalysed by arginase: rocF (HELPY_1512).
  L-Glutamate <=> Ammonia. L-Glutamate + NADP+ + H2O <=> 2-Oxoglutarate + Ammonia + NADPH + H+ (R00248, EC 1.4.1.4). Catalysed by glutamate dehydrogenase (NADP+): gdhA (HELPY_1045).
  L-Glutamine => Ammonia. L-Glutamine + H2O <=> L-Glutamate + Ammonia (R00256, EC 6.3.5.5). Catalysed by carbamoyl-phosphate synthase large subunit: pyrAb; carbamoyl-phosphate synthase small subunit: carA.
  Urea => Ammonia + HCO3-. Urea + 2 H2O <=> HCO3- + 2 Ammonia (R13420, EC 3.5.1.5). Catalysed by urease subunit alpha: ureB (HELPY_0068); urease subunit gamma/beta: ureA (HELPY_0069).
  2-Oxoglutarate => L-Glutamate. L-Aspartate + 2-Oxoglutarate <=> Oxaloacetate + L-Glutamate (R00355, EC 2.6.1.1). Catalysed by aspartate aminotransferase: aspB (HELPY_0697).

This pathway is Arginine biosynthesis - Helicobacter pylori B38.
KEGG pathway hpb00220
Class: Metabolism > Amino acid metabolism
